One subsystem of 490.259 (emmamglass/ProbioticsAndWomensHealth), a genome-scale metabolic model of Neisseria sicca: 18 reactions and 21 genes.
The model file names no subsystems; reactions are grouped by the subsystem or pathway that their identifiers have in BiGG, VMH, KEGG or MetaCyc, so a group may be only a fragment of its pathway.
Identifiers like nmt:NMV_1000 are KEGG genes, often of other species, which seem to stand in for this genome's matching genes.

1. 2-Dehydro-3-Deoxy-D-Gluconate-6-Phosphate D-Glyceraldehyde-3-Phosphate-Lyase, EC 4.1.2.-, 4.1.2.14
   2-Keto-3-deoxy-6-phosphogluconate <-> Pyruvate + Glyceraldehyde3-phosphate  (cytosol)
   Genes: nmt:NMV_1000

2. Transaldolase, EC 2.2.1.2
   Glyceraldehyde3-phosphate + Sedoheptulose7-phosphate <-> D-fructose-6-phosphate + D-Erythrose4-phosphate  (cytosol)
   Genes: nsi:A6J88_12755

3. D-Fructose 6-phosphate:D-glyceraldehyde-3-phosphate glycolaldehyde transferase, EC 2.2.1.1
   D-Xylulose5-phosphate + D-Erythrose4-phosphate <-> Glyceraldehyde3-phosphate + 6-O-phosphonato-beta-D-fructofuranose  (cytosol)
   Genes: nmj:NM96_06550

4. Transketolase, EC 2.2.1.1
   D-Xylulose5-phosphate + alpha-D-Ribose 5-phosphate <-> Glyceraldehyde3-phosphate + Sedoheptulose7-phosphate  (cytosol)
   Genes: nmj:NM96_06550

5. Ribokinase, EC 2.7.1.15
   D-Ribose + ATP <-> ADP + H+ + ribose-5-phosphate  (cytosol)
   Genes: nsi:A6J88_06130 or pvg:CRN77_11395

6. 5-phosphoribose isomerase, EC 5.3.1.6
   ribose-5-phosphate <-> D-Ribulose5-phosphate  (cytosol)
   Genes: nsi:A6J88_08405 or nmj:NM96_10620 or dfg:B0537_15720

7. Erythrose-4-Phosphate Epimerase, EC 5.1.3.1
   D-Ribulose5-phosphate <-> D-Xylulose5-phosphate  (cytosol)
   Genes: nsi:A6J88_09615

8. Phosphogluconate Dehydrogenase (Decarboxylating), EC 1.1.1.351, 1.1.1.44
   NADP + 6-Phospho-D-gluconate <-> NADPH + CO2 + D-Ribulose5-phosphate  (cytosol)
   Genes: nsi:A6J88_03190 or mkr:MKOR_00050

9. 5-phosphoribose pyrophosphorylase, EC 2.7.6.1
   ATP + ribose-5-phosphate <-> AMP + H+ + PRPP  (cytosol)
   Genes: nmx:NMA510612_1214

10. Deoxyribokinase, EC 2.7.1.15
   deoxyribose-5-phosphate + ADP + H+ <-> Thyminose + ATP  (cytosol)
   Genes: nsi:A6J88_06130 or pvg:CRN77_11395

11. Phosphoglucomutase, EC 5.4.2.2, 5.4.2.7
   Ribose 1-phosphate <-> alpha-D-Ribose 5-phosphate  (cytosol)
   Genes: nmj:NM96_06210 or salx:SALLE_v1c03860

12. ATP:(R)-glycerate 2-phosphotransferase, EC 2.7.1.-, 2.7.1.165, 2.7.1.31
   Glycerate + ATP <-> ADP + H+ + 2-Phospho-D-glycerate  (cytosol)
   Genes: tni:TVNIR_3182

13. 2-amino-2-deoxy-D-gluconate ammonia-lyase, EC 4.3.1.9
   Glucosaminate -> 2-keto-3-deoxygluconate + NH3  (cytosol)
   Genes: nsi:A6J88_08345

14. D-Glucono-1,5-lactone lactonohydrolase, EC 3.1.1.17
   Gluconolactone + H2O <-> GLCN + H+  (cytosol)
   Genes: psl:Psta_4204

15. Gluconokinase, EC 2.7.1.12
   GLCN + ATP <-> 6-Phospho-D-gluconate + ADP + H+  (cytosol)
   Genes: nfv:FAH67_06905

16. 6-Phospho-D-gluconate hydro-lyase(2-dehydro-3-deoxy-6-phospho-D-gluconate-forming), EC 4.2.1.12
   6-Phospho-D-gluconate -> 2-Dehydro-3-deoxy-D-galactonate 6-phosphate + H2O  (cytosol)
   Genes: ncz:NCTC10294_00842

17. 6-Phosphogluconolactonase, EC 3.1.1.31
   6-phospho-D-glucono-1-5-lactone + H2O <-> H+ + 6-Phospho-D-gluconate  (cytosol)
   Genes: nmj:NM96_08255

18. 6-phosphoglucose dehydrogenase, EC 1.1.1.49
   NADP + beta-D-Glucose 6-phosphate <-> NADPH + H+ + 6-phospho-D-glucono-1-5-lactone  (cytosol)
   Genes: nsi:A6J88_00060

Subsystem: Pentose phosphate pathway